E. coli iJR904 (bioasp/meneco-pp): Purine and Pyrimidine Biosynthesis
Organism: an organism or community that the file does not name
17 reactions.
The model file names no subsystems; reactions are grouped by the subsystem or pathway that their identifiers have in BiGG, VMH, KEGG or MetaCyc, so a group may be only a fragment of its pathway.

1. Adenylosuccinate synthase (ADSS), EC 6.3.4.4
   asp-L + GTP C10H12N5O14P3 + IMP C10H11N4O8P => 2 H+ + Phosphate + N6-(1,2-Dicarboxyethyl)-AMP + GDP C10H12N5O11P2  (cytosol)

2. Adenylsuccinate lyase (ADSL1r), EC 4.3.2.2
   N6-(1,2-Dicarboxyethyl)-AMP <=> Fumarate + AMP C10H12N5O7P  (cytosol)

3. Adenylosuccinate lyase (ADSL2r), EC 4.3.2.2
   (S)-2-[5-Amino-1-(5-phospho-D-ribosyl)imidazole-4-carboxamido]succinate <=> 5-Amino-1-(5-Phospho-D-ribosyl)imidazole-4-carboxamide + Fumarate  (cytosol)

4. Phosphoribosylaminoimidazolecarboxamide formyltransferase (AICART), EC 2.1.2.3
   10-Formyltetrahydrofolate + 5-Amino-1-(5-Phospho-D-ribosyl)imidazole-4-carboxamide <=> 5,6,7,8-Tetrahydrofolate + 5-Formamido-1-(5-phospho-D-ribosyl)imidazole-4-carboxamide  (cytosol)

5. IMP cyclohydrolase (IMPC), EC 2.1.2.3, 3.5.4.10
   H2O + IMP C10H11N4O8P <=> 5-Formamido-1-(5-phospho-D-ribosyl)imidazole-4-carboxamide  (cytosol)

6. Phosphoribosylglycinamide formyltransferase (GARFT), EC 2.1.2.2
   10-Formyltetrahydrofolate + N1-(5-Phospho-D-ribosyl)glycinamide <=> N2-Formyl-N1-(5-phospho-D-ribosyl)glycinamide + H+ + 5,6,7,8-Tetrahydrofolate  (cytosol)

7. Aspartate carbamoyltransferase (ASPCT), EC 2.1.3.2
   asp-L + Carbamoyl phosphate => H+ + Phosphate + N-Carbamoyl-L-aspartate  (cytosol)

8. CTP synthase (glutamine) (CTPS2), EC 6.3.4.2
   ATP C10H12N5O13P3 + gln-L + H2O + UTP C9H11N2O15P3 => ADP C10H12N5O10P2 + 2 H+ + glu-L + CTP C9H12N3O14P3 + Phosphate  (cytosol)

9. Dihydoorotic acid dehydrogenase (quinone8) (DHORD2)
   (S)-Dihydroorotate + Ubiquinone-8 => Orotate C5H3N2O4 + Ubiquinol-8  (cytosol)

10. Orotate phosphoribosyltransferase (ORPT), EC 2.4.2.10
   Orotidine 5'-phosphate + Diphosphate <=> Orotate C5H3N2O4 + 5-Phospho-alpha-D-ribose 1-diphosphate  (cytosol)

11. Glutamine phosphoribosyldiphosphate amidotransferase (GLUPRT), EC 2.4.2.14
   gln-L + H2O + 5-Phospho-alpha-D-ribose 1-diphosphate => glu-L + Diphosphate + 5-Phospho-beta-D-ribosylamine  (cytosol)

12. Phosphoribosylglycinamide synthase (PRAGSr), EC 6.3.4.13
   ATP C10H12N5O13P3 + Glycine + 5-Phospho-beta-D-ribosylamine <=> ADP C10H12N5O10P2 + H+ + N1-(5-Phospho-D-ribosyl)glycinamide + Phosphate  (cytosol)

13. GAR transformylase-T (GART), EC 2.1.2, 2.1.2.-
   ATP C10H12N5O13P3 + Formate + N1-(5-Phospho-D-ribosyl)glycinamide => N2-Formyl-N1-(5-phospho-D-ribosyl)glycinamide + ADP C10H12N5O10P2 + H+ + Phosphate  (cytosol)

14. GMP synthase (GMPS2), EC 6.3.5.2
   ATP C10H12N5O13P3 + gln-L + H2O + Xanthosine 5'-phosphate => 2 H+ + GMP C10H12N5O8P + glu-L + Diphosphate + AMP C10H12N5O7P  (cytosol)

15. Orotidine-5'-phosphate decarboxylase (OMPDC), EC 4.1.1.23
   H+ + Orotidine 5'-phosphate => CO2 + UMP C9H11N2O9P  (cytosol)

16. Phosphoribosylaminoimidazole synthase (PRAIS), EC 6.3.3.1
   ATP C10H12N5O13P3 + 2-(Formamido)-N1-(5-phospho-D-ribosyl)acetamidine => ADP C10H12N5O10P2 + 2 H+ + Phosphate + 5-amino-1-(5-phospho-D-ribosyl)imidazole  (cytosol)

17. Phosphoribosylaminoimidazolesuccinocarboxamide synthase (PRASCSi), EC 6.3.2.6
   5-amino-1-(5-phospho-D-ribosyl)imidazole-4-carboxylate + asp-L + ATP C10H12N5O13P3 => ADP C10H12N5O10P2 + H+ + Phosphate + (S)-2-[5-Amino-1-(5-phospho-D-ribosyl)imidazole-4-carboxamido]succinate  (cytosol)